A KEGG organism pathway
Organism: Streptomyces sp. JL2001 (Prokaryotes > Bacteria > Actinomycetota > Streptomyces)
Projected from a reference pathway through KEGG orthologs, so not all of it need apply to this organism.
Only part of this genome's gene assignments is listed here.

[Reactions]
* L-Glutamate <=> Ammonia. L-Glutamate + NADP+ + H2O <=> 2-Oxoglutarate + Ammonia + NADPH + H+ (R00248, EC 1.4.1.13, 1.4.1.4). Catalysed by glutamate dehydrogenase (NADP+): gdhA (ACE1OA_34325); glutamate synthase (NADPH) large chain: gltB (ACE1OA_25905); glutamate synthase (NADPH) small chain: ACE1OA_25910.
* L-Glutamine => L-Glutamate. 2 L-Glutamate + NADP+ <=> L-Glutamine + 2-Oxoglutarate + NADPH + H+ (R00114, EC 1.4.1.13). Catalysed by glutamate synthase (NADPH) large chain: gltB; glutamate synthase (NADPH) small chain: ACE1OA_25910.

Name of this pathway: Nitrogen metabolism - Streptomyces sp. JL2001
KEGG pathway stjl00910
Class: Metabolism > Energy metabolism
